One subsystem of EMBL GEMs Lachnospira multipara ATCC 19207, a genome-scale metabolic model of Lachnospira multipara ATCC 19207: 4 reactions and 1 gene.
The model file names no subsystems; reactions are grouped by the subsystem or pathway that their identifiers have in BiGG, VMH, KEGG or MetaCyc, so a group may be only a fragment of its pathway.

reaction | equation | compartment | EC | gene rule | PMID
3 Hydroxyacyl ACPCoA Transacylase | (R)-3-Hydroxytetradecanoyl-[acyl-carrier protein] + Coenzyme A ⇌ Acyl carrier protein + (R)-3-hydroxytetradecanoyl-coa | cytosol | - | - | -
3 Hydroxyacyl ACPCoA Transacylase | (R)-3-Hydroxyoctanoyl-[acyl-carrier protein] + Coenzyme A ⇌ Acyl carrier protein + (R)-Hydroxyoctanoyl-CoA | cytosol | - | - | -
3R  3 Hydroxyacyl CoANADP oxidoreductase | 3-Oxooctanoyl-CoA + H+ + Nicotinamide adenine dinucleotide phosphate - reduced ⇌ Nicotinamide adenine dinucleotide phosphate + (R)-Hydroxyoctanoyl-CoA | cytosol | 1.1.1.36 | WP_027430201.1 | -
3R  3 Hydroxyacyl CoANADP oxidoreductase | 3-Oxotetradecanoyl-CoA + H+ + Nicotinamide adenine dinucleotide phosphate - reduced ⇌ Nicotinamide adenine dinucleotide phosphate + (R)-3-hydroxytetradecanoyl-coa | cytosol | 1.1.1.36 | WP_027430201.1 | -

Subsystem: PHAs Metabolism